Energy Metabolism in an organism or community that the file does not name
Subsystem of SRR9222002.asm1 (Gibbons-Lab/2021_microbiome_course_data), a genome-scale metabolic model of an organism or community that the file does not name. It holds 5 reactions and 8 genes.
The model file names no subsystems; reactions are grouped by the subsystem or pathway that their identifiers have in BiGG, VMH, KEGG or MetaCyc, so a group may be only a fragment of its pathway.

- 2 Ferrocytochrome C [cytosol] + 4 H+ [cytosol] + 0.5 O2 [cytosol] => 2 Ferricytochrome c [cytosol] + H2O [cytosol] + 2 H+ [periplasm]. Cytochrome-c oxidase (2 protons translocated) periplasm (EC 1.9.3.1), no gene assigned. MetaNetX MNXR138189.
- Ferricytochrome c + Ferrocytochrome c C42H53FeN8O6S2 <=> Ferricytochrome b + Ferrocytochrome C in the cytosol. Cytochrome b Cytochrome c electron transfer, encoded by k141_69_51. MetaNetX MNXR138199.
- 2 Ferricytochrome b [cytosol] + Menaquinol 8 [cytosol] => 2 Ferrocytochrome c C42H53FeN8O6S2 [cytosol] + 2 H+ [periplasm] + Menaquinone 8 [cytosol]. Cytochrome b Menaquinone oxidoreductase, encoded by k141_26_18. MetaNetX MNXR97034.
- FADH2 + Menaquinone 8 => FAD + Menaquinol 8 in the cytosol. Menaquinone:FAD oxidoreductase, encoded by k141_42_86 or (k141_42_85 and k141_42_86). MetaNetX MNXR99213.
- Hydrogen [cytosol] + 2 H+ [cytosol] + Menaquinone 8 [cytosol] => 2 H+ [extracellular space] + Menaquinol 8 [cytosol]. Hydrogenase (menaquinone8: 2 protons), encoded by k141_26_12 and k141_26_13 and k141_26_14 and k141_26_15. Rhea 29051, 29052; MetaNetX MNXR100754.